Genome-scale model of Yarrowia lipolytica W29 (yhong075-sketch/iyali26_gem): Transport, ER to ER membrane
Organism: Yarrowia lipolytica
6 reactions.

- lignoceric acid [endosomal membrane] <=> lignoceric acid [endoplasmic reticulum]. lignoceric acid transport, ER membrane-ER, no gene assigned.
- cerotic acid [endosomal membrane] <=> cerotic acid [endoplasmic reticulum]. cerotic acid transport, ER membrane-ER, no gene assigned.
- ergosterol [endoplasmic reticulum] <=> ergosterol [endosomal membrane]. ergosterol transport, ER-ER membrane, no gene assigned. MetaNetX MNXR97950.
- phosphate [endoplasmic reticulum] => phosphate [endosomal membrane]. phosphate transport, ER-ER membrane, no gene assigned. Rhea 32823, 32824; MetaNetX MNXR146072.
- phosphatidylethanolamine [endosomal membrane] <=> phosphatidylethanolamine [endoplasmic reticulum]. phosphatidylethanolamine transport, ER membrane-ER, no gene assigned.
- diglyceride [endoplasmic reticulum] <=> diglyceride [endosomal membrane]. diglyceride transport, ER-ER membrane, no gene assigned.